One subsystem of 469616.30 (emmamglass/PATHGENN), a genome-scale metabolic model of Fusobacterium mortiferum ATCC 9817: 32 reactions and 37 genes.
The model file names no subsystems; reactions are grouped by the subsystem or pathway that their identifiers have in BiGG, VMH, KEGG or MetaCyc, so a group may be only a fragment of its pathway.
Gene identifiers with a prefix, such as fmo:C4N19_10150, appear to be sequence matches in KEGG and can belong to other species.

- Precorrin 6B + NADP <=> Precorrin 6A + NADPH + H+ in the cytosol. precorrin-6Y:NADP+ oxidoreductase (EC 1.3.1.54), encoded by fmo:C4N19_10150.
- 4 Porphobilinogen + H2O => Hydroxymethylbilane + 4 NH3 in the cytosol. (4-[2-carboxyethyl]-3-[carboxymethyl]pyrrol-2-yl)methyltransferase (hydrolysing) (EC 2.5.1.61, 4.3.1.8), encoded by fmo:C4N19_02485.
- Hydroxymethylbilane <=> UroporphyrinogenIII + H2O in the cytosol. Hydroxymethylbilane hydro-lyase(cyclizing) (EC 4.2.1.75), encoded by fmo:C4N19_02490.
- 2 S-Adenosyl-L-methionine + UroporphyrinogenIII <=> Precorrin 2 + 2 S-Adenosyl-homocysteine + H+ in the cytosol. Uroporphyrinogen Methyltransferase (EC 2.1.1.107), encoded by fmo:C4N19_02490.
- Cobalt-precorrin 5B + S-Adenosyl-L-methionine <=> S-Adenosyl-homocysteine + H+ + Cobalt-precorrin 6 in the cytosol. S-Adenosyl-L-Methionine:Cobalt-Precorrin-5B (C1)-Methyltransferase (EC 2.1.1.195), encoded by fmo:C4N19_10190 or pth:PTH_0951 or shi:Shel_21220 or fpr:FP2_02770 or fpa:FPR_29210.
- Precorrin 3B + S-Adenosyl-L-methionine <=> Precorrin 4 + S-Adenosyl-homocysteine + 2 H+ in the cytosol. S-Adenosyl-L-methionine:precorrin-3B C17-methyltransferase (EC 2.1.1.131), encoded by fmo:C4N19_10155.
- Cobalt-precorrin 3 + S-Adenosyl-L-methionine <=> Cobalt-precorrin 4 + S-Adenosyl-homocysteine + H+ in the cytosol. precorrin-3B C17-methyltransferase (EC 2.1.1.131), encoded by fmo:C4N19_10155.
- S-Adenosyl-L-methionine + Precorrin 4 <=> Precorrin 5 + S-Adenosyl-homocysteine + H+ in the cytosol. S-adenosyl-L-methionine:precorrin-4 C11 methyltransferase (EC 2.1.1.133), encoded by fmo:C4N19_10170 or mif:Metin_1179.
- S-Adenosyl-L-methionine + Cobalt-precorrin 4 <=> S-Adenosyl-homocysteine + Cobalt-precorrin 5 in the cytosol. Precorrin-4 C11-Methyltransferase (EC 2.1.1.133), encoded by fmo:C4N19_10170 or mif:Metin_1179.
- S-Adenosyl-L-methionine + Precorrin 2 <=> Precorrin 3A + S-Adenosyl-homocysteine + H+ in the cytosol. S-Adenosyl-L-methionine:precorrin-4 C20-methyltransferase (EC 2.1.1.130), encoded by fmo:C4N19_10175.
- S-Adenosyl-L-methionine + Cobalt-precorrin 2 <=> Cobalt-factor III + S-Adenosyl-homocysteine + H+ in the cytosol. S-adenosyl-L-methionine:cobalt-factor-II C20-methyltransferase (EC 2.1.1.151), encoded by fmo:C4N19_10175.
- Cobalt-precorrin 5 + H2O <=> H+ + Acetaldehyde + Cobalt-precorrin 5B in the cytosol. Cobalt-Precorrin5A Hydrolase (EC 3.7.1.12), encoded by fmo:C4N19_10160.
- Cobalt-precorrin 6 + NADPH + 2 H+ <=> Cobalt-precorrin 6B + NADP in the cytosol. precorrin-6A reductase (EC 1.3.1.54), encoded by fmo:C4N19_10150.
- NAD + Precorrin 2 <=> NADH + 2 H+ + Sirohydrochlorin in the cytosol. S-Adenosyl-L-methionine:uroporphyrin-III C-methyltransferase (EC 1.3.1.76), encoded by fmo:C4N19_02495.
- Co2+ + Sirohydrochlorin <=> Cobalt-precorrin 2 + 2 H+ in the cytosol. Anaerobic Cobalt Chelatase (EC 4.99.1.3), encoded by fmo:C4N19_10520 or kal:KALB_1452 or vbc:C5Q97_14600.
- Fe2+ + Sirohydrochlorin <=> Siroheme + 2 H+ in the cytosol. Sirohydrochlorin Ferrochelatase (EC 4.99.1.4), encoded by fmo:C4N19_02495.
- CoproporphyrinogenIII + 2 S-Adenosyl-L-methionine <=> 2 L-Methionine + ProtoporphyrinogenIX + 2 5'-Deoxyadenosine + 2 CO2 in the cytosol. Coproporphyrinogen-Iii:S-Adenosyl-L-Methionine Oxidoreductase(Decarboxylating) (EC 1.3.98.3, 1.3.99.22), encoded by fmo:C4N19_07985 or pbq:C3V37_07745 or fmo:C4N19_06865 or mbj:KQ51_01244 or ccb:Clocel_1413.
- Cobalt-precorrin 8 <=> H+ + Cobyrinate in the cytosol. precorrin-8X methylmutase (EC 5.4.1.2, 5.4.99.60), encoded by fmo:C4N19_10195.
- Cobyrinate + 2 H2O + 2 ATP + 2 L-Glutamine <=> Cob(II)yrinate diamide + 2 ADP + 2 Phosphate + 2 L-Glutamate + 2 H+ in the cytosol. Cobyrinate:L-Glutamine Amido-Ligase (Adp-Forming) (EC 6.3.5.11), encoded by fmo:C4N19_10205.
- Hydrogenobyrinate + 2 H2O + 2 ATP + 2 L-Glutamine <=> Hydrogenobyrinate diamide + 2 ADP + 2 Phosphate + 2 L-Glutamate + 2 H+ in the cytosol. rxn06887 (EC 6.3.5.9), encoded by fmo:C4N19_10205.
- Adenosyl cobyrinate diamide + 4 H2O + 4 ATP + 4 L-Glutamine <=> Adenosylcobyric acid + 4 ADP + 4 Phosphate + 4 L-Glutamate + 4 H+ in the cytosol. adenosylcobyric acid synthase (glutamine-hydrolysing) (EC 6.3.5.10), encoded by fmo:C4N19_10230 or fmo:C4N19_05525.
- (R)-1-Aminopropan-2-yl phosphate + Adenosylcobyric acid + ATP <=> Adenosyl cobinamide phosphate + ADP + Phosphate + H+ in the cytosol. Adenosylcobinamide-Phosphate Synthase (EC 6.3.1.10), encoded by thv:ADU37_CDS17790 or fmo:C4N19_10225.
- GTP + Adenosyl cobinamide <=> GDP + H+ + Adenosyl cobinamide phosphate in the cytosol. rxn04413 (EC 2.7.1.156), encoded by fmo:C4N19_11770.
- GTP + Adenosyl cobinamide phosphate <=> Adenosylcobinamide-GDP + PPi in the cytosol. Adenosyl cobinamide phosphate guanyltransferase (EC 2.7.7.62), encoded by fmo:C4N19_11770.
- Adenosylcobinamide-GDP + alpha-Ribazole <=> Calomide + H+ + GMP in the cytosol. Cobs (EC 2.7.8.26), encoded by fmo:C4N19_11765.
- Adenosyl cobinamide + ATP <=> Adenosyl cobinamide phosphate + ADP + H+ in the cytosol. Adenosyl cobinamide kinase (EC 2.7.1.156), encoded by fmo:C4N19_11770.
- 1-Aminopropan-2-ol + ATP + Adenosylcobyric acid <=> Adenosyl cobinamide + ADP + Phosphate + H+ in the cytosol. adenosylcobyric acid:(R)-1-aminopropan-2-ol ligase (ADP-forming) (EC 6.3.1.10), encoded by thv:ADU37_CDS17790 or fmo:C4N19_10225.
- Precorrin 8 + 3 H+ <=> Hydrogenobyrinate in the cytosol. Precorrin 8X 11,12-methylmutase (EC 5.4.1.2, 5.4.99.61), encoded by fmo:C4N19_10195.
- Dimethylbenzimidazole + Nicotinate ribonucleotide <=> H+ + Niacin + alpha-Ribazole 5'-phosphate in the cytosol. CobT (EC 2.4.2.21), encoded by fmo:C4N19_11755.
- alpha-Ribazole 5'-phosphate + H2O => alpha-Ribazole + Phosphate in the cytosol. alpha-ribazole 5-phosphate phosphatase (EC 3.1.3.73), encoded by fmo:C4N19_11760 or lba:Lebu_0267.
- Mg + Protoporphyrin + H2O + ATP <=> Mg-protoporphyrin IX + ADP + Phosphate + 3 H+ in the cytosol. Magnesium-protoporphyrin IX chelatase (EC 6.6.1.1), encoded by mka:MK0192 or tid:Thein_1998.
- L-Threonine phosphate + H+ => CO2 + (R)-1-Aminopropan-2-yl phosphate in the cytosol. L-threonine-O-3-phosphate carboxy-lyase (EC 4.1.1.81), encoded by ful:C4N20_15090 or fva:FV113G1_14470.

Subsystem: Porphyrin and chlorophyll metabolism